Cofactor and Prosthetic Group Biosynthesis in an organism or community that the file does not name
Subsystem of SRR9220153.asm1 (Gibbons-Lab/2021_microbiome_course_data), a genome-scale metabolic model of an organism or community that the file does not name. It holds 159 reactions and 182 genes.
The model file names no subsystems; reactions are grouped by the subsystem or pathway that their identifiers have in BiGG, VMH, KEGG or MetaCyc, so a group may be only a fragment of its pathway.

1. P-aminobenzoyl-glutamate hydrolase (4ABZGLUH)
   4-aminobenzoyl-glutamate + H2O <=> 4-Aminobenzoate + L-Glutamate  (cytosol)
   Genes: k141_274_80 and k141_274_81

2. Dihydropteroate synthase (DHPS2), EC 2.5.1.15
   4-Aminobenzoate + 6-hydroxymethyl-dihydropterin pyrophosphate => Dihydropteroate + Diphosphate  (cytosol)
   Genes: k141_62_46

3. Dihydrofolate synthase (DHFS), EC 6.3.2.12, 6.3.2.17
   ATP + Dihydropteroate + L-Glutamate => ADP + 7,8-Dihydrofolate + H+ + Phosphate  (cytosol)
   Genes: k141_111_130

4. Dihydrofolate reductase (DHFR), EC 1.5.1.3
   7,8-Dihydrofolate + H+ + NADPH <=> NADP+ + 5,6,7,8-Tetrahydrofolate  (cytosol)
   Genes: k141_139_6 or k141_289_23 or k141_292_47 or k141_297_63 or k141_62_46

5. Gamma-glutamylcysteine synthetase (GLUCYS), EC 6.3.2.2
   ATP + L-Cysteine + L-Glutamate => ADP + Gamma-L-Glutamyl-L-cysteine + H+ + Phosphate  (cytosol)
   Genes: k141_56_32

6. Glutathione synthetase (GTHS), EC 6.3.2.3
   ATP + Gamma-L-Glutamyl-L-cysteine + Glycine => ADP + Reduced glutathione + H+ + Phosphate  (cytosol)
   Genes: k141_17_20

7. Formaldehyde glutathione ligase (spontaneous) (FALGTHLs), EC 4.4.1.22
   Formaldehyde + Reduced glutathione <=> Hydroxymethylglutathione  (cytosol)
   Genes: none (spontaneous)

8. Formaldehyde dehydrogenase (FALDH2), EC 1.1.1.284
   Hydroxymethylglutathione + NAD+ <=> S-Formylglutathione + H+ + NADH  (cytosol)
   Genes: k141_241_15

9. S-Formylglutathione hydralase (SFGTHi), EC 3.1.2.12
   S-Formylglutathione + H2O => Formate + Reduced glutathione + H+  (cytosol)
   Genes: k141_209_21 or k141_241_14

10. Glutathione oxidoreductase (GTHOr), EC 1.8.1.7
   Oxidized glutathione + H+ + NADPH <=> 2 Reduced glutathione + NADP+  (cytosol)
   Genes: k141_11_69 or k141_214_175 or k141_299_53 or (k141_214_175 and k141_253_41)

11. Glutamyl-tRNA synthetase (GLUTRS), EC 6.1.1.17, 6.1.1.24
   ATP + L-Glutamate + TRNA (Glu) => AMP + L-Glutamyl-tRNA(Glu) + Diphosphate  (cytosol)
   Genes: k141_289_1 or k141_99_8

12. Glutamyl-tRNA reductase (GLUTRR), EC 1.2.1.70
   L-Glutamyl-tRNA(Glu) + H+ + NADPH => L-Glutamate 1-semialdehyde + NADP+ + TRNA (Glu)  (cytosol)
   Genes: k141_95_7

13. Glutamate-1-semialdehyde aminotransferase (G1SAT), EC 5.4.3.8
   L-Glutamate 1-semialdehyde <=> 5-Amino-4-oxopentanoate  (cytosol)
   Genes: k141_28_21

14. Porphobilinogen synthase (PPBNGS), EC 4.2.1.24
   2 5-Amino-4-oxopentanoate => 2 H2O + H+ + Porphobilinogen  (cytosol)
   Genes: k141_241_24

15. Hydroxymethylbilane synthase (HMBS), EC 2.5.1.61, 4.3.1.8
   H2O + 4 Porphobilinogen => Hydroxymethylbilane + 4 Ammonium  (cytosol)
   Genes: k141_117_38

16. Uroporphyrinogen-III synthase (UPP3S), EC 4.2.1.75
   Hydroxymethylbilane => H2O + Uroporphyrinogen III  (cytosol)
   Genes: k141_117_37 or k141_214_31

17. Uroporphyrinogen methyltransferase (UPP3MT), EC 2.1.1.107
   2 S-Adenosyl-L-methionine + Uroporphyrinogen III => 2 S-Adenosyl-L-homocysteine + Dihydrosirohydrochlorin + H+  (cytosol)
   Genes: k141_117_36 or k141_214_31

18. Sirohydrochlorin dehydrogenase (NAD) (SHCHD2), EC 1.3.1.76
   Dihydrosirohydrochlorin + NAD+ => H+ + NADH + Sirohydrochlorin  (cytosol)
   Genes: k141_214_31

19. Sirohydrochlorin ferrochelatase (SHCHF), EC 4.99.1.4
   Fe2+ + Sirohydrochlorin => 3 H+ + Siroheme  (cytosol)
   Genes: k141_214_31

20. Uroporphyrinogen decarboxylase (uroporphyrinogen III) (UPPDC1), EC 4.1.1.37
   4 H+ + Uroporphyrinogen III => 4 CO2 + Coproporphyrinogen III  (cytosol)
   Genes: k141_174_18

21. Coproporphyrinogen oxidase (O2 required) (CPPPGO), EC 1.3.3.3
   Coproporphyrinogen III + 2 H+ + O2 => 2 CO2 + 2 H2O + Protoporphyrinogen IX  (cytosol)
   Genes: k141_17_28 or k141_289_33 or (k141_17_28 and k141_243_33)

22. Protoporphyrinogen oxidase (aerobic) (PPPGO), EC 1.3.3.4
   1.5 O2 + Protoporphyrinogen IX => 3 H2O + Protoporphyrin  (cytosol)
   Genes: k141_117_95 or k141_95_5

23. Ferrochelatase (FCLT), EC 4.99.1.1
   Fe2+ + Protoporphyrin => 2 H+ + Protoheme  (cytosol)
   Genes: k141_231_115 or k141_261_5 or k141_289_28

24. Heme O synthase (HEMEOS), EC 2.5.1.-
   Farnesyl diphosphate + H2O + Protoheme => Heme O C49H56FeN4O5 + Diphosphate  (cytosol)
   Genes: k141_101_16

25. Protoporphyrinogen oxidase (anaerobic) (PPPGO3), EC 1.3.3.4
   3 Fumarate + Protoporphyrinogen IX => Protoporphyrin + 3 Succinate  (cytosol)
   Genes: k141_117_95

26. Oxygen Independent coproporphyrinogen-III oxidase (CPPPGO2), EC 1.3.98.3, 1.3.99.22
   2 S-Adenosyl-L-methionine + Coproporphyrinogen III => 2 CO2 + 2 5'-Deoxyadenosine + 2 L-Methionine + Protoporphyrinogen IX  (cytosol)
   Genes: k141_17_28 or k141_243_33

27. 5'-deoxyadenosine nuclosidase (5DOAN)
   5'-Deoxyadenosine + H2O => 5'-deoxyribose + Adenine  (cytosol)
   Genes: k141_28_26

28. O-Phospho-4-hydroxy-L-threonine:2-oxoglutarate aminotransferase (OHPBAT), EC 2.6.1.52
   L-Glutamate + 2-Oxo-3-hydroxy-4-phosphobutanoate <=> 2-Oxoglutarate + O-Phospho-4-hydroxy-L-threonine  (cytosol)
   Genes: k141_51_2

29. 2-oxoglutarate decarboxylase (OXGDC2), EC 4.1.1.71
   2-Oxoglutarate + H+ + Thiamine diphosphate => CO2 + Succinate semialdehyde-thiamin diphosphate anion  (cytosol)
   Genes: k141_111_80

30. 2-succinyl-6-hydroxy-2,4-cyclohexadiene 1-carboxylate synthase (SHCHCS2)
   Isochorismate + Succinate semialdehyde-thiamin diphosphate anion => 2-Succinyl-6-hydroxy-2,4-cyclohexadiene-1-carboxylate + Pyruvate + Thiamine diphosphate  (cytosol)
   Genes: k141_111_80

31. O-succinylbenzoate-CoA synthase (SUCBZS), EC 4.2.1.113
   2-Succinyl-6-hydroxy-2,4-cyclohexadiene-1-carboxylate => H2O + O-Succinylbenzoate  (cytosol)
   Genes: k141_111_41 or k141_111_77

32. O-succinylbenzoate-CoA ligase (SUCBZL), EC 6.2.1.26
   ATP + CoA + O-Succinylbenzoate => AMP + Diphosphate + O-Succinylbenzoyl-CoA  (cytosol)
   Genes: k141_111_76 or k141_297_74

33. 1,4-dihydroxy-2-napthoyl-CoA synthase (DHNCOAS)
   H+ + O-Succinylbenzoyl-CoA => 1,4-dihydroxy-2-napthoyl-CoA + H2O  (cytosol)
   Genes: k141_111_78

34. 1,4-dihydroxy-2-napthoyl-CoA thioesterase (DHNCOAT)
   1,4-dihydroxy-2-napthoyl-CoA + H2O => CoA + 1,4-Dihydroxy-2-naphthoate + H+  (cytosol)
   Genes: k141_207_7 or k141_253_10

35. 1,4-dihydroxy-2-naphthoate octaprenyltransferase (DHNAOT)
   1,4-Dihydroxy-2-naphthoate + All-trans-Octaprenyl diphosphate => 2-Demethylmenaquinone 8 + CO2 + H+ + Diphosphate  (cytosol)
   Genes: k141_260_16

36. S-adenosylmethione:2-demethylmenaquinone methyltransferase (AMMQT8_2)
   2-Demethylmenaquinone 8 + S-Adenosyl-L-methionine => S-Adenosyl-L-homocysteine + H+ + Menaquinone 8  (cytosol)
   Genes: k141_117_80

37. L-aspartate oxidase (ASPO4)
   L-Aspartate + Menaquinone 8 => H+ + Iminoaspartate + Menaquinol 8  (cytosol)
   Genes: k141_295_55

38. Quinolinate synthase (QULNS), EC 2.5.1.72
   Dihydroxyacetone phosphate + Iminoaspartate => 2 H2O + Phosphate + Quinolinate  (cytosol)
   Genes: k141_294_132

39. Nicotinate-nucleotide diphosphorylase (carboxylating) (NNDPR), EC 2.4.2.19
   2 H+ + 5-Phospho-alpha-D-ribose 1-diphosphate + Quinolinate => CO2 + Nicotinate D-ribonucleotide + Diphosphate  (cytosol)
   Genes: k141_297_5

40. 1,4-dihydroxy-2-naphthoate octaprenyltransferase (DHNAOT4), EC 2.5.1.74
   1,4-Dihydroxy-2-naphthoate + H+ + All-trans-Octaprenyl diphosphate => 2-Demethylmenaquinol 8 + CO2 + Diphosphate  (cytosol)
   Genes: k141_11_34 or k141_56_86

41. S-adenosylmethione:2-demthylmenaquinole methyltransferase (menaquinone 8) (AMMQLT8), EC 2.1.1.163
   2-Demethylmenaquinol 8 + S-Adenosyl-L-methionine => S-Adenosyl-L-homocysteine + H+ + Menaquinol 8  (cytosol)
   Genes: k141_117_80

42. Naphthoate synthase (NPHS), EC 4.1.3.36
   O-Succinylbenzoyl-CoA => CoA + 1,4-Dihydroxy-2-naphthoate  (cytosol)
   Genes: k141_111_78 or k141_297_75

43. 1-deoxy-D-xylulose 5-phosphate synthase (DXPS), EC 2.2.1.7
   Glyceraldehyde 3-phosphate + H+ + Pyruvate => CO2 + 1-deoxy-D-xylulose 5-phosphate  (cytosol)
   Genes: k141_101_27

44. 1-deoxy-D-xylulose reductoisomerase (DXPRIi), EC 1.1.1.267
   1-deoxy-D-xylulose 5-phosphate + H+ + NADPH => 2-C-methyl-D-erythritol 4-phosphate + NADP+  (cytosol)
   Genes: k141_28_38

45. 2-C-methyl-D-erythritol 4-phosphate cytidylyltransferase (MEPCT), EC 2.7.7.60
   2-C-methyl-D-erythritol 4-phosphate + CTP + H+ => 4-(cytidine 5'-diphospho)-2-C-methyl-D-erythritol + Diphosphate  (cytosol)
   Genes: k141_56_93 or k141_56_94

46. 4-(cytidine 5'-diphospho)-2-C-methyl-D-erythritol kinase (CDPMEK), EC 2.7.1.148
   4-(cytidine 5'-diphospho)-2-C-methyl-D-erythritol + ATP => 2-phospho-4-(cytidine 5'-diphospho)-2-C-methyl-D-erythritol + ADP + H+  (cytosol)
   Genes: k141_95_9

47. 2-C-methyl-D-erythritol 2,4-cyclodiphosphate synthase (MECDPS), EC 4.6.1.12
   2-phospho-4-(cytidine 5'-diphospho)-2-C-methyl-D-erythritol => 2-C-methyl-D-erythritol 2,4-cyclodiphosphate + CMP  (cytosol)
   Genes: k141_56_93

48. 2C-methyl-D-erythritol 2,4 cyclodiphosphate dehydratase (MECDPDH2)
   2-C-methyl-D-erythritol 2,4-cyclodiphosphate + NADH => 1-hydroxy-2-methyl-2-(E)-butenyl 4-diphosphate + H2O + NAD+  (cytosol)
   Genes: k141_146_62

49. 1-hydroxy-2-methyl-2-(E)-butenyl 4-diphosphate reductase (dmpp) (DMPPS), EC 1.17.1.2
   1-hydroxy-2-methyl-2-(E)-butenyl 4-diphosphate + H+ + NADH => Dimethylallyl diphosphate + H2O + NAD+  (cytosol)
   Genes: k141_20_3 or k141_297_82

50. Dimethylallyltranstransferase (DMATT), EC 2.5.1.1
   Dimethylallyl diphosphate + Isopentenyl diphosphate => Geranyl diphosphate + Diphosphate  (cytosol)
   Genes: k141_101_26 or k141_62_36

51. Geranyltranstransferase (GRTT), EC 2.5.1.10
   Geranyl diphosphate + Isopentenyl diphosphate => Farnesyl diphosphate + Diphosphate  (cytosol)
   Genes: k141_101_26 or k141_28_39 or k141_62_36

52. Octaprenyl pyrophosphate synthase (OCTDPS), EC 2.5.1.90
   Farnesyl diphosphate + 5 Isopentenyl diphosphate => All-trans-Octaprenyl diphosphate + 5 Diphosphate  (cytosol)
   Genes: k141_62_36

53. Hydroxybenzoate octaprenyltransferase (HBZOPT), EC 2.5.1.39
   4-Hydroxybenzoate + All-trans-Octaprenyl diphosphate => 3-Octaprenyl-4-hydroxybenzoate + Diphosphate  (cytosol)
   Genes: k141_260_16

54. Octaprenyl-hydroxybenzoate decarboxylase (OPHBDC), EC 4.1.1.98
   3-Octaprenyl-4-hydroxybenzoate + H+ => 2-Octaprenylphenol + CO2  (cytosol)
   Genes: k141_111_126 or k141_117_88 or k141_56_86 or (k141_111_126 and k141_117_88)

55. 2-Octaprenylphenol hydroxylase (OPHHX)
   2-Octaprenylphenol + 0.5 O2 => 2-Octaprenyl-6-hydroxyphenol  (cytosol)
   Genes: k141_117_82

56. 2-Octaprenylphenol hydroxylase (NADPH) (OPHHXy)
   2-Octaprenylphenol + H+ + NADPH + O2 => 2-Octaprenyl-6-hydroxyphenol + H2O + NADP+  (cytosol)
   Genes: k141_78_20

57. Undecaprenyl diphosphate synthase (UDCPDPS), EC 2.5.1.31
   Farnesyl diphosphate + 8 Isopentenyl diphosphate + H+ => 8 Diphosphate + Undecaprenyl diphosphate  (cytosol)
   Genes: k141_28_39 or (k141_28_39 and k141_62_36)

58. Isopentenyl-diphosphate D-isomerase (IPDDI), EC 5.3.3.2
   Isopentenyl diphosphate <=> Dimethylallyl diphosphate  (cytosol)
   Genes: k141_299_58 or k141_78_36

59. 1-hydroxy-2-methyl-2-(E)-butenyl 4-diphosphate reductase (ipdp) (IPDPS), EC 1.17.1.2
   1-hydroxy-2-methyl-2-(E)-butenyl 4-diphosphate + H+ + NADH => H2O + Isopentenyl diphosphate + NAD+  (cytosol)
   Genes: k141_20_3 or k141_297_82

60. Pyridoxine 5'-phosphate synthase (PDX5PS)
   1-deoxy-D-xylulose 5-phosphate + NAD+ + O-Phospho-4-hydroxy-L-threonine => CO2 + 2 H2O + H+ + NADH + Pyridoxine 5'-phosphate + Phosphate  (cytosol)
   Genes: k141_297_57 or (k141_295_45 and k141_297_57)

61. Pyridoxine 5'-phosphate oxidase (PDX5POi), EC 1.4.3.5
   O2 + Pyridoxine 5'-phosphate => Hydrogen peroxide + Pyridoxal 5'-phosphate  (cytosol)
   Genes: k141_253_58

62. D-alanine transaminase (ALATA_D2)
   D-Alanine + Pyridoxal 5'-phosphate => Pyridoxamine 5'-phosphate + Pyruvate  (cytosol)
   Genes: k141_294_6 or k141_295_32 or (k141_294_6 and k141_295_32)

63. Pyridoxamine 5'-phosphate oxidase (PYAM5PO), EC 1.4.3.5
   H2O + O2 + Pyridoxamine 5'-phosphate => Hydrogen peroxide + Ammonium + Pyridoxal 5'-phosphate  (cytosol)
   Genes: k141_253_58

64. Alanine transaminase (ALATA_L2)
   L-Alanine + Pyridoxal 5'-phosphate => Pyridoxamine 5'-phosphate + Pyruvate  (cytosol)
   Genes: k141_294_6 or k141_295_32 or (k141_294_6 and k141_295_32)

65. Pyridoxal 5-phosphate phosphatase (PYDXPP), EC 3.1.3.74
   H2O + Pyridoxal 5'-phosphate => Phosphate + Pyridoxal  (cytosol)
   Genes: k141_117_58 or k141_263_15 or k141_294_116 or k141_99_3

66. Pyridoxal kinase (PYDXK), EC 2.7.1.35
   ATP + Pyridoxal => ADP + H+ + Pyridoxal 5'-phosphate  (cytosol)
   Genes: k141_253_60 or k141_289_16

67. Pyridoxine 5-phosphate phosphatase (PDXPP), EC 3.1.3.74
   H2O + Pyridoxine 5'-phosphate => Phosphate + Pyridoxine  (cytosol)
   Genes: k141_294_116

68. Pyridoxine kinase (PYDXNK), EC 2.7.1.35
   ATP + Pyridoxine => ADP + H+ + Pyridoxine 5'-phosphate  (cytosol)
   Genes: k141_253_60 or k141_289_16

69. Thiazole phosphate synthesis (THZPSN)
   ATP + L-Cysteine + 1-deoxy-D-xylulose 5-phosphate + L-Tyrosine => 4-Hydroxy-benzyl alcohol + 4-Methyl-5-(2-phosphoethyl)-thiazole + L-Alanine + AMP + CO2 + H2O + H+ + Diphosphate  (cytosol)
   Genes: k141_101_30 or k141_174_11 or k141_253_16 or k141_294_53 or k141_295_9 or (k141_101_24 and k141_174_13) or (k141_174_13 and k141_253_16) or (k141_174_13 and k141_295_9) or (k141_253_16 and k141_294_53) or (k141_294_53 and k141_295_9) or (k141_101_24 and k141_174_11 and k141_295_9) or (k141_101_23 and k141_101_24 and k141_174_10 and k141_174_11 and k141_174_13) or (k141_101_24 and k141_174_10 and k141_174_11 and k141_174_13 and k141_295_9) or (k141_101_24 and k141_174_10 and k141_174_11 and k141_174_12 and k141_174_13 and k141_295_9)

70. Thiamine-phosphate diphosphorylase (TMPPP), EC 2.5.1.3
   2-Methyl-4-amino-5-hydroxymethylpyrimidine diphosphate + 4-Methyl-5-(2-phosphoethyl)-thiazole + H+ => Diphosphate + Thiamin monophosphate  (cytosol)
   Genes: k141_174_14 or k141_267_6

71. Thiamine-phosphate kinase (TMPK), EC 2.7.4.16
   ATP + Thiamin monophosphate => ADP + Thiamine diphosphate  (cytosol)
   Genes: k141_101_24 or k141_101_30

72. Thiamin pyrophosphatase (TDP), EC 3.6.1.-, 3.6.1.15
   H2O + Thiamine diphosphate => H+ + Phosphate + Thiamin monophosphate  (cytosol)
   Genes: k141_17_27 or k141_231_10

73. Biotin synthase (ala-L producing) (BTS2)
   L-Cysteine + Dethiobiotin <=> L-Alanine + Biotin + 2 H+  (cytosol)
   Genes: k141_294_106

74. Biotin synthase (BTS3r), EC 2.8.1.6
   Dethiobiotin + 2 Sulfur <=> Biotin + Hydrogen sulfide  (cytosol)
   Genes: k141_294_106

75. 2-succinyl-5-enolpyruvyl-6-hydroxy-3-cyclohexene-1-carboxylate synthase (SEPHCHCS), EC 2.2.1.9
   2-Oxoglutarate + H+ + Isochorismate => 2-succinyl-5-enolpyruvyl-6-hydroxy-3-cyclohexene-1-carboxylate + CO2  (cytosol)
   Genes: k141_111_80

76. 2-succinyl-6-hydroxy-2,4-cyclohexadiene 1-carboxylate synthase (SHCHCS3), EC 4.2.99.20
   2-succinyl-5-enolpyruvyl-6-hydroxy-3-cyclohexene-1-carboxylate => 2-Succinyl-6-hydroxy-2,4-cyclohexadiene-1-carboxylate + Pyruvate  (cytosol)
   Genes: k141_111_79 or k141_111_80

77. 4-Hydroxy-L-threonine synthase (4HTHRS), EC 4.2.3.1
   H2O + O-Phospho-4-hydroxy-L-threonine => 4-Hydroxy-L-threonine + Phosphate  (cytosol)
   Genes: k141_149_6

78. 4-Hydroxy-L-threonine kinase (4HTHRK), EC 2.7.1
   4-Hydroxy-L-threonine + ATP => ADP + H+ + O-Phospho-4-hydroxy-L-threonine  (cytosol)
   Genes: k141_149_7

79. 4-amino-4-deoxychorismate synthase (ADCS), EC 2.6.1.85
   Chorismate + L-Glutamine => 4-amino-4-deoxychorismate + L-Glutamate  (cytosol)
   Genes: k141_214_23 or k141_55_120 or (k141_214_23 and k141_55_120)

80. 4-aminobenzoate synthase (ADCL), EC 4.1.3.38
   4-amino-4-deoxychorismate => 4-Aminobenzoate + H+ + Pyruvate  (cytosol)
   Genes: k141_214_23 or k141_231_47 or k141_231_48 or k141_260_15 or k141_55_120

81. Adenosyl cobinamide kinase (ADOCBIK), EC 2.7.1.156
   Adenosyl cobinamide + ATP => Adenosyl cobinamide phosphate + ADP + H+  (cytosol)
   Genes: k141_18_33 or k141_231_38

82. 4-amino-2-methyl-5-phosphomethylpyrimidine synthetase (AMPMS2)
   5-amino-1-(5-phospho-D-ribosyl)imidazole + H2O + NAD+ => 4-Amino-2-methyl-5-phosphomethylpyrimidine + 2 Formate + 3 H+ + NADH  (cytosol)
   Genes: k141_174_15

83. Phosphomethylpyrimidine kinase (PMPK), EC 2.7.4.7
   4-Amino-2-methyl-5-phosphomethylpyrimidine + ATP => 2-Methyl-4-amino-5-hydroxymethylpyrimidine diphosphate + ADP  (cytosol)
   Genes: k141_267_6

84. 2-Methyl-4-amino-5-hydroxymethylpyrimidine diphosphatase (2MAHMP)
   2-Methyl-4-amino-5-hydroxymethylpyrimidine diphosphate + H2O => 4-Amino-2-methyl-5-phosphomethylpyrimidine + H+ + Phosphate  (cytosol)
   Genes: k141_231_10 or k141_263_15

85. Aspartate 1-decarboxylase (ASP1DC), EC 4.1.1.11, 4.1.1.15
   L-Aspartate + H+ => Beta-Alanine + CO2  (cytosol)
   Genes: k141_159_1 or k141_285_6

86. Pantothenate synthase (PANTS), EC 6.3.2.1
   Beta-Alanine + ATP + (R)-Pantoate => AMP + H+ + (R)-Pantothenate + Diphosphate  (cytosol)
   Genes: k141_285_3

87. Pantothenate kinase (PNTK), EC 2.7.1.33
   ATP + (R)-Pantothenate => D-4'-Phosphopantothenate + ADP + H+  (cytosol)
   Genes: k141_23_3

88. Phosphopantothenate-cysteine ligase (PPNCL2), EC 6.3.2.5
   D-4'-Phosphopantothenate + CTP + L-Cysteine => N-((R)-4-Phosphopantothenoyl)-L-cysteine + CMP + H+ + Diphosphate  (cytosol)
   Genes: k141_299_27

89. Phosphopantothenoylcysteine decarboxylase (PPCDC), EC 4.1.1.36
   N-((R)-4-Phosphopantothenoyl)-L-cysteine + H+ => CO2 + Pantetheine 4'-phosphate  (cytosol)
   Genes: k141_299_27

90. Pantetheine-phosphate adenylyltransferase (PTPATi), EC 2.7.7.3
   ATP + H+ + Pantetheine 4'-phosphate => Dephospho-CoA + Diphosphate  (cytosol)
   Genes: k141_299_32

91. Dephospho-CoA kinase (DPCOAK), EC 2.7.1.24
   ATP + Dephospho-CoA => ADP + CoA + H+  (cytosol)
   Genes: k141_297_10

92. L-aspartate oxidase (ASPO3)
   L-Aspartate + Ubiquinone-8 => H+ + Iminoaspartate + Ubiquinol-8  (cytosol)
   Genes: k141_295_55

93. L-aspartate oxidase (ASPO5), EC 1.5.99
   L-Aspartate + Fumarate => H+ + Iminoaspartate + Succinate  (cytosol)
   Genes: k141_295_55

94. L-aspartate oxidase (ASPO6), EC 1.4.3.16
   L-Aspartate + O2 => Hydrogen peroxide + H+ + Iminoaspartate  (cytosol)
   Genes: k141_295_55

95. Biotin synthase (BTS4), EC 2.8.1.6
   S-Adenosyl-L-methionine + Dethiobiotin + Sulfur => Biotin + 5'-Deoxyadenosine + H+ + L-Methionine  (cytosol)
   Genes: k141_294_106

96. Chorismate pyruvate lyase (CHRPL), EC 4.1.3.40
   Chorismate => 4-Hydroxybenzoate + Pyruvate  (cytosol)
   Genes: k141_231_48 or k141_260_15

97. Cob I yrinate a c diamide adenosyltransferase 1 (COB1NDAAT1)
   ATP + Cob-I-yrinate-a-c-diamide + H+ <=> Adenosyl-cobyrinate-a-c-diamide + Inorganic triphosphate  (cytosol)
   Genes: k141_118_8 or k141_274_14

98. Cob I yrinate a c diamide adenosyltransferase 2 (COB1NDAAT2)
   ATP + Cob-I-yrinate-a-c-diamide + H2O => Adenosyl-cobyrinate-a-c-diamide + Phosphate + Diphosphate  (cytosol)
   Genes: k141_289_47

99. 3,4-Dihydroxy-2-butanone-4-phosphate synthase (DB4PS), EC 4.1.99.12
   D-Ribulose 5-phosphate => 3,4-dihydroxy-2-butanone 4-phosphate + Formate  (cytosol)
   Genes: k141_274_23 or k141_50_32

100. Riboflavin synthase (RBFSa), EC 2.5.1.78, 2.5.1.9
   4-(1-D-Ribitylamino)-5-aminouracil + 3,4-dihydroxy-2-butanone 4-phosphate => 6,7-Dimethyl-8-(1-D-ribityl)lumazine + 2 H2O + Phosphate  (cytosol)
   Genes: k141_101_32 or k141_253_32 or (k141_101_32 and k141_253_32)

101. Riboflavin synthase (RBFSb), EC 2.5.1.9
   2 6,7-Dimethyl-8-(1-D-ribityl)lumazine => 4-(1-D-Ribitylamino)-5-aminouracil + Riboflavin C17H20N4O6  (cytosol)
   Genes: k141_101_32 or k141_253_32 or (k141_101_32 and k141_253_32)

102. Flavin reductase (FLVR), EC 1.5.1.30, 1.5.1.41
   H+ + NADPH + Riboflavin C17H20N4O6 => NADP+ + Reduced riboflavin  (cytosol)
   Genes: k141_117_89 or (k141_56_111 and k141_56_112)

103. Flavin reductase (NAD) (FLVRx), EC 1.5.1.36, 1.5.1.41
   H+ + NADH + Riboflavin C17H20N4O6 => NAD+ + Reduced riboflavin  (cytosol)
   Genes: k141_117_89

104. Riboflavin kinase (RBFK), EC 2.7.1.26
   ATP + Riboflavin C17H20N4O6 => ADP + FMN C17H19N4O9P + H+  (cytosol)
   Genes: k141_297_86

105. FMN adenylyltransferase (FMNAT), EC 2.7.7.2
   ATP + FMN C17H19N4O9P + H+ => FAD + Diphosphate  (cytosol)
   Genes: k141_297_86

106. FMN reductase (FMNRx), EC 1.5.1.-, 1.5.1.36, 1.5.1.39, 1.5.1.41, 1.5.1.42
   FMN C17H19N4O9P + H+ + NADH => Reduced FMN + NAD+  (cytosol)
   Genes: k141_117_89 or k141_11_26 or k141_20_29

107. FMN reductase (FMNRx2), EC 1.5.1.-, 1.5.1.38, 1.5.1.39
   FMN C17H19N4O9P + H+ + NADPH => Reduced FMN + NADP+  (cytosol)
   Genes: k141_117_89 or k141_20_29 or (k141_56_111 and k141_56_112)

108. 2,3-dihydroxybenzoylserine hydrolase (DHBSH)
   2,3-dihydroxybenzoylserine + H2O => 2,3-Dihydroxybenzoate + L-Serine  (cytosol)

109. 2,3-dihydro-2,3-dihydroxybenzoate dehydrogenase (DHBD), EC 1.3.1.28
   2,3-Dihydro-2,3-dihydroxybenzoate + NAD+ <=> 2,3-Dihydroxybenzoate + H+ + NADH  (cytosol)
   Genes: k141_205_32 or k141_231_51

110. 2,3-dihydroxybenzoate adenylate synthase (DHBS), EC 2.7.7.58
   2,3-Dihydroxybenzoate + ATP + H+ => (2,3-Dihydroxybenzoyl)adenylate + Diphosphate  (cytosol)
   Genes: k141_205_34

111. Enterochelin synthase (ENTCS)
   3 (2,3-Dihydroxybenzoyl)adenylate + 3 L-seryl-AMP => 6 AMP + Enterochelin + 10 H+  (cytosol)
   Genes: k141_205_46

112. (L-seryl)adenylate synthase (SERASr)
   ATP + H+ + L-Serine <=> Diphosphate + L-seryl-AMP  (cytosol)
   Genes: k141_205_42

113. Dihydromonapterin reductase (DHMPTR)
   Dihydromonapterin + H+ + NADPH => NADP+ + Tetrahydromonapterin  (cytosol)
   Genes: k141_139_6

114. DTBTST
   2 S-Adenosyl-L-methionine + Dethiobiotin + Sulfur => Biotin + 2 5'-Deoxyadenosine + 2 L-Methionine  (cytosol)
   Genes: k141_294_106

115. 1-Deoxy-D-xylulose kinase (DXYLK), EC 2.7.1
   ATP + 1-deoxy-D-xylulose => ADP + 1-deoxy-D-xylulose 5-phosphate + H+  (cytosol)
   Genes: k141_113_4

116. Erythrose 4-phosphate dehydrogenase (E4PD), EC 1.2.1.72
   D-Erythrose 4-phosphate + H2O + NAD+ <=> 4-Phospho-D-erythronate + 2 H+ + NADH  (cytosol)
   Genes: k141_233_5 or k141_55_88

117. Erythronate 4-phosphate (4per) dehydrogenase (PERD), EC 1.1.1.290
   4-Phospho-D-erythronate + NAD+ <=> H+ + NADH + 2-Oxo-3-hydroxy-4-phosphobutanoate  (cytosol)
   Genes: k141_111_135 or k141_78_14

118. FAD reductase (FADRx), EC 1.5.1.36, 1.5.1.37, 1.5.1.45
   FAD + H+ + NADH => FADH2 + NAD+  (cytosol)
   Genes: k141_117_89

119. FAD reductase (FADRx2), EC 1.5.1.30, 1.5.1.45
   FAD + H+ + NADPH => FADH2 + NADP+  (cytosol)
   Genes: k141_56_111 and k141_56_112

120. GDP diphosphokinase (GDPDPK), EC 2.7.6.5
   ATP + GDP => AMP + H+ + Guanosine 3',5'-bis(diphosphate)  (cytosol)
   Genes: k141_292_92 or k141_299_15

121. Guanosine-3',5'-bis(diphosphate) 3'-diphosphatase (PPGPPDP), EC 3.1.7.2
   H2O + Guanosine 3',5'-bis(diphosphate) => GDP + Diphosphate  (cytosol)
   Genes: k141_292_95 or k141_299_15

122. Glutathione hydralase (periplasmic) (GTHRDHpp), EC 3.4.19.13
   Reduced glutathione + H2O => Cys Gly + L-Glutamate  (periplasm)
   Genes: k141_214_105

123. GTP cyclohydrolase I (GTPCI), EC 3.5.4.16
   GTP + H2O => 2-Amino-4-hydroxy-6-(erythro-1,2,3-trihydroxypropyl)dihydropteridine triphosphate + Formate + H+  (cytosol)
   Genes: k141_209_20 or k141_28_9

124. Dihydroneopterin triphosphate pyrophosphatase (DNTPPA), EC 3.6.1.67
   2-Amino-4-hydroxy-6-(erythro-1,2,3-trihydroxypropyl)dihydropteridine triphosphate + H2O => Dihydroneopterin monophosphate + H+ + Diphosphate  (cytosol)
   Genes: k141_117_54 or k141_213_60 or k141_255_33 or k141_292_44 or k141_297_13 or k141_55_69

125. Dihydroneopterin monophosphate dephosphorylase (DNMPPA), EC 3.6.1.-
   Dihydroneopterin monophosphate + H2O => Dihydroneopterin + Phosphate  (cytosol)
   Genes: k141_117_54 or k141_213_60 or k141_241_35 or k141_255_33 or k141_292_44

126. Dihydroneopterin aldolase reversible (DHNPA2r), EC 4.1.2.25
   Dihydroneopterin <=> 6-hydroxymethyl dihydropterin + Glycolaldehyde  (cytosol)
   Genes: k141_11_52 or k141_50_21

127. 6-hydroxymethyl-dihydropterin pyrophosphokinase (HPPK2), EC 2.7.6.3
   6-hydroxymethyl dihydropterin + ATP => 6-hydroxymethyl-dihydropterin pyrophosphate + AMP + H+  (cytosol)
   Genes: k141_28_9 or k141_62_46

128. GTP cyclohydrolase II (25drapp) (GTPCII2), EC 3.5.4.25
   GTP + 3 H2O => 2,5-Diamino-6-(ribosylamino)-4-(3H)-pyrimidinone 5'-phosphate + Formate + 2 H+ + Diphosphate  (cytosol)
   Genes: k141_274_23 or k141_50_32

129. Diaminohydroxyphosphoribosylaminopryrimidine deaminase (25drapp) (DHPPDA2), EC 3.5.4.26
   2,5-Diamino-6-(ribosylamino)-4-(3H)-pyrimidinone 5'-phosphate + H2O + H+ => 5-Amino-6-(5'-phosphoribosylamino)uracil + Ammonium  (cytosol)
   Genes: k141_101_33

130. 5-amino-6-(5-phosphoribosylamino)uracil reductase (APRAUR), EC 1.1.1.193
   5-Amino-6-(5'-phosphoribosylamino)uracil + H+ + NADPH => 5-Amino-6-(5'-phosphoribitylamino)uracil + NADP+  (cytosol)
   Genes: k141_101_33

131. Pyrimidine phosphatase (PMDPHT), EC 3.1.3.-, 3.1.3.104
   5-Amino-6-(5'-phosphoribitylamino)uracil + H2O => 4-(1-D-Ribitylamino)-5-aminouracil + Phosphate  (cytosol)
   Genes: k141_101_32 or k141_117_46 or k141_294_33 or k141_43_12

132. GTP diphosphokinase (GTPDPK), EC 2.7.6.5
   ATP + GTP => AMP + Guanosine 3'-diphosphate 5'-triphosphate + H+  (cytosol)
   Genes: k141_292_92 or k141_299_15

133. Guanosine 3'-diphosphate 5'-triphosphate 3'-diphosphatase (GDPTPDP), EC 3.1.7.2
   Guanosine 3'-diphosphate 5'-triphosphate + H2O => GTP + Diphosphate  (cytosol)
   Genes: k141_292_95 or k141_299_15

134. Guanosine-5'-triphosphate,3'-diphosphate diphosphatase (GTPDPDP), EC 3.6.1.11, 3.6.1.40
   Guanosine 3'-diphosphate 5'-triphosphate + H2O => H+ + Phosphate + Guanosine 3',5'-bis(diphosphate)  (cytosol)
   Genes: k141_117_14 or k141_146_45

135. Hydroxyethylthiazole kinase (HETZK), EC 2.7.1.50
   4-Methyl-5-(2-hydroxyethyl)-thiazole + ATP => 4-Methyl-5-(2-phosphoethyl)-thiazole + ADP + H+  (cytosol)
   Genes: k141_101_23 or k141_267_7

136. Hydroxymethylpyrimidine kinase (ATP) (HMPK1), EC 2.7.1.49
   4-Amino-5-hydroxymethyl-2-methylpyrimidine + ATP => 4-Amino-2-methyl-5-phosphomethylpyrimidine + ADP + H+  (cytosol)
   Genes: k141_253_60 or k141_267_6 or k141_289_11 or k141_289_16

137. Isochorismate synthase (ICHORS), EC 5.4.4.2
   Chorismate <=> Isochorismate  (cytosol)
   Genes: k141_111_81 or k141_205_35

138. Isochorismatase (ICHORT), EC 3.3.2.1
   H2O + Isochorismate => 2,3-Dihydro-2,3-dihydroxybenzoate + Pyruvate  (cytosol)
   Genes: k141_205_33

139. Lipoate-ATP adenylate transferase (LIPATPT), EC 2.7.7.63, 6.3.1.20
   ATP + Lipoate + H+ => Lipoyl-AMP + Diphosphate  (cytosol)
   Genes: k141_149_26

140. Lipoyl-adenylate protein ligase (LIPAMPL)
   Lipoyl-AMP => AMP + Lipoate (protein bound)  (cytosol)
   Genes: k141_149_26

141. 3-methyl-2-oxobutanoate hydroxymethyltransferase (MOHMT), EC 2.1.2.11
   3-Methyl-2-oxobutanoate + H2O + 5,10-Methylenetetrahydrofolate => 2-Dehydropantoate + 5,6,7,8-Tetrahydrofolate  (cytosol)
   Genes: k141_285_2

142. 2-dehydropantoate 2-reductase (DPR), EC 1.1.1.169
   2-Dehydropantoate + H+ + NADPH => NADP+ + (R)-Pantoate  (cytosol)
   Genes: k141_101_22 or k141_117_10

143. NAD diphosphatase (NADDP), EC 3.6.1.22, 3.6.1.9
   H2O + NAD+ => AMP + 2 H+ + NMN  (cytosol)
   Genes: k141_174_17 or k141_289_9

144. Nicotinamide-nucleotide adenylyltransferase (NMNAT), EC 2.7.7.1, 2.7.7.18
   ATP + H+ + NMN => NAD+ + Diphosphate  (cytosol)
   Genes: k141_149_22 or k141_75_10

145. Nicotinamide-nucleotide amidase (NMNDA), EC 3.5.1.42
   H2O + NMN => Ammonium + Nicotinate D-ribonucleotide  (cytosol)
   Genes: k141_56_40

146. NMN nucleosidase (NMNN), EC 3.2.2.14
   H2O + NMN => H+ + Nicotinamide + Alpha-D-Ribose 5-phosphate  (cytosol)
   Genes: k141_75_15

147. Nicotinamidase (NNAM), EC 3.5.1.19
   H2O + Nicotinamide => Nicotinate + Ammonium  (cytosol)
   Genes: k141_117_69 or k141_55_77

148. Nicotinic acid mononucleotide pyrophosphorylase (NAMNPP), EC 6.3.4.21
   ATP + H2O + Nicotinate + 5-Phospho-alpha-D-ribose 1-diphosphate => ADP + Nicotinate D-ribonucleotide + Phosphate + Diphosphate  (cytosol)
   Genes: k141_20_23

149. NAD kinase (NADK), EC 2.7.1.23
   ATP + NAD+ => ADP + H+ + NADP+  (cytosol)
   Genes: k141_60_57

150. NAD synthase (nh3) (NADS1), EC 6.3.1.5, 6.3.5.1
   ATP + Deamino-NAD+ + Ammonium => AMP + H+ + NAD+ + Diphosphate  (cytosol)
   Genes: k141_55_49

151. Nmn hydrolysis (NMNR), EC 3.1.3.-, 3.1.3.5
   H2O + NMN => Phosphate + N Ribosylnicotinamide  (extracellular space)
   Genes: k141_56_113

152. Pyridoxamine kinase (PYDAMK), EC 2.7.1.35
   ATP + Pyridoxamine => ADP + H+ + Pyridoxamine 5'-phosphate  (cytosol)
   Genes: k141_253_60 or k141_289_16

153. Ribosylnicotinamide kinase (RNMK), EC 2.7.1.22
   ATP + N Ribosylnicotinamide => ADP + H+ + NMN  (cytosol)
   Genes: k141_149_22

154. L threonine phosphate decarboxylase (THRPDC), EC 4.1.1.81
   H+ + L-Threonine O-3-phosphate => D-1-Aminopropan-2-ol O-phosphate + CO2  (cytosol)
   Genes: k141_202_70

155. Thiamine kinase (TMK), EC 2.7.1.89
   ATP + Thiamin => ADP + H+ + Thiamin monophosphate  (cytosol)
   Genes: k141_231_38

156. Tyrosine lyase (TYRL), EC 4.1.99.19
   S-Adenosyl-L-methionine + NADPH + L-Tyrosine => P-Cresol + 5'-Deoxyadenosine + Dehydroglycine + H+ + L-Methionine + NADP+  (cytosol)
   Genes: k141_174_11

157. Fe(III) reduction (FE3Ri)
   FADH2 + 2 Iron (Fe3+) => FAD + 2 Fe2+ + 2 H+  (cytosol)
   Genes: k141_117_89

158. Iron-sulfur cluster repair (FESR)
   [3Fe-4S] damaged iron-sulfur cluster + Fe2+ => [4Fe-4S] iron-sulfur cluster  (cytosol)
   Genes: k141_21_13

159. Iron-sulfur cluster damage (nitrous oxide, spontaneous) (FESD2s)
   2 [4Fe-4S] iron-sulfur cluster + 2 H+ + 2 Nitric oxide => 2 [3Fe-4S] damaged iron-sulfur cluster + 2 Iron (Fe3+) + H2O + Nitrous oxide  (cytosol)
   Genes: none (spontaneous)

Genes: k141_231_10, k141_263_15, k141_274_80, k141_274_81, k141_149_7, k141_149_6, k141_28_26, k141_214_23, k141_231_47, k141_231_48, k141_260_15, k141_55_120, k141_18_33, k141_231_38, k141_294_6, k141_295_32, k141_117_80, k141_174_15, k141_101_33, k141_159_1, k141_285_6, k141_295_55, k141_294_106, k141_95_9, k141_118_8, k141_274_14, k141_289_47, k141_17_28, k141_289_33, k141_243_33, k141_274_23, k141_50_32, k141_205_32, k141_231_51, k141_205_34, k141_139_6, k141_289_23, k141_292_47, k141_297_63, k141_62_46, k141_111_130, k141_260_16, k141_11_34, k141_56_86, k141_111_78, k141_207_7, k141_253_10, k141_11_52, k141_50_21, k141_101_26, k141_62_36, k141_20_3, k141_297_82, k141_117_54, k141_213_60, k141_241_35, k141_255_33, k141_292_44, k141_297_13, k141_55_69, k141_297_10, k141_101_22, k141_117_10, k141_28_38, k141_101_27, k141_113_4, k141_233_5, k141_55_88, k141_205_46, k141_117_89, k141_56_111, k141_56_112, k141_241_15, k141_231_115, k141_261_5, k141_289_28, k141_21_13, k141_297_86, k141_11_26, k141_20_29, k141_28_21, k141_292_92, k141_299_15, k141_292_95, k141_56_32, k141_95_7, k141_289_1, k141_99_8, k141_28_39, k141_11_69, k141_214_175, k141_299_53, k141_253_41, k141_214_105, k141_17_20, k141_209_20, k141_28_9, k141_117_14, k141_146_45, k141_101_16, k141_101_23, k141_267_7, k141_117_38, k141_253_60, k141_267_6, k141_289_11, k141_289_16, k141_111_81, k141_205_35, k141_205_33, k141_299_58, k141_78_36, k141_149_26, k141_146_62, k141_56_93, k141_56_94, k141_285_2, k141_174_17, k141_289_9, k141_60_57, k141_55_49, k141_20_23, k141_149_22, k141_75_10, k141_56_40, k141_75_15, k141_56_113, k141_117_69, k141_55_77, k141_297_5, k141_297_75, k141_51_2, k141_111_126, k141_117_88, k141_117_82, k141_78_20, k141_111_80, k141_285_3, k141_253_58, k141_297_57, k141_295_45, k141_294_116, k141_111_135, k141_78_14, k141_101_32, k141_117_46, k141_294_33, k141_43_12, k141_23_3, k141_241_24, k141_299_27, k141_117_95, k141_95_5, k141_299_32, k141_117_58, k141_99_3, k141_294_132, k141_253_32, k141_205_42, k141_209_21, k141_241_14, k141_111_79, k141_214_31, k141_111_76, k141_297_74, k141_111_41, k141_111_77, k141_17_27, k141_202_70, k141_101_30, k141_174_11, k141_253_16, k141_294_53, k141_295_9, k141_101_24, k141_174_13, k141_174_10, k141_174_12, k141_174_14, k141_117_36, k141_117_37, k141_174_18